One subsystem of KBase model GCF_000789395.1, a genome-scale metabolic model of Clostridium baratii str. Sullivan: 9 reactions and 7 genes.
The model file names no subsystems; reactions are grouped by the subsystem or pathway that their identifiers have in BiGG, VMH, KEGG or MetaCyc, so a group may be only a fragment of its pathway.

reaction | equation | compartment | EC | gene rule | PMID
5-methyltetrahydrofolate:NADP+ oxidoreductase | NADP + 5-Methyltetrahydrofolate <-> NADPH + H+ + 5-10-Methylenetetrahydrofolate | cytosol | 1.5.1.20 | U729_RS09450 | -
5,10-methylenetetrahydrofolate:NADP+ oxidoreductase | NADP + 5-10-Methylenetetrahydrofolate <-> NADPH + 5-10-Methenyltetrahydrofolate | cytosol | 1.5.1.5 | U729_RS13055 | -
5,10-Methenyltetrahydrofolate 5-hydrolase(decyclizing) | H2O + 5-10-Methenyltetrahydrofolate <-> H+ + 10-Formyltetrahydrofolate | cytosol | 3.5.4.9 | U729_RS06285 or U729_RS13055 | -
Formate:tetrahydrofolate ligase (ADP-forming) | ATP + Formate + Tetrahydrofolate <-> ADP + Phosphate + 10-Formyltetrahydrofolate | cytosol | 6.3.4.3 | U729_RS06285 | -
5-Formiminotetrahydrofolate ammonia-lyase (cyclizing) | NH3 + 5-10-Methenyltetrahydrofolate -> 2 H+ + 5-Formiminotetrahydrofolate | cytosol | 4.3.1.4 | U729_RS14105 | -
5-methyltetrahydrofolate:NAD+ oxidoreductase | NAD + 5-Methyltetrahydrofolate <-> NADH + H+ + 5-10-Methylenetetrahydrofolate | cytosol | 1.5.1.20 | U729_RS09450 | -
5-Formyltetrahydrofolate cyclo-ligase (ADP-forming) | ATP + 5-Formyltetrahydrofolate -> ADP + Phosphate + 5-10-Methenyltetrahydrofolate | cytosol | 6.3.3.2 | U729_RS07085 | -
5,6,7,8-Tetrahydrofolate:NADP+ oxidoreductase | NADP + Tetrahydrofolate <-> NADPH + H+ + Dihydrofolate | cytosol | 1.5.1.3 | U729_RS01465 and U729_RS04615 | -
Dihydrofolate:NADP+ oxidoreductase | NADP + Dihydrofolate <-> NADPH + H+ + Folate | cytosol | 1.5.1.3 | U729_RS01465 and U729_RS04615 | -

Subsystem: One carbon pool by folate